1496.6000.PATRIC.KEGGprot.bhi (csbl/cdifficile_diet_interactions): Histidine metabolism
Organism: an organism or community that the file does not name
13 reactions and 21 genes.
The model file names no subsystems; reactions are grouped by the subsystem or pathway that their identifiers have in BiGG, VMH, KEGG or MetaCyc, so a group may be only a fragment of its pathway.
The model names genes by KEGG entries, such as cdf:CD630_22060. These are probably homologs, not this organism's own genes.

1. Imidazole acetaldehyde:NAD+ oxidoreductase (rxn32516_c), EC 1.2.1.3
   Imidazole acetaldehyde + H2O + NAD <-> 4-Imidazoleacetate + NADH + 2 H+  (cytosol)
   Genes: cdf:CD630_22060

2. 4-imidazolone-5-propanoate amidohydrolase (rxn01642_c), EC 3.5.2.7
   4-Imidazolone-5-propanoate + H2O -> N-Formimino-L-glutamate  (cytosol)
   Genes: abi:Aboo_1291 or tpk:JO40_03860

3. 5-Formiminotetrahydrofolate:L-glutamate N-formiminotransferase (rxn01641_c), EC 2.1.2.5
   5-Formiminotetrahydrofolate + L-Glutamate <-> N-Formimino-L-glutamate + Tetrahydrofolate  (cytosol)
   Genes: bbau:AEM51_01765

4. Phosphoribosyladenosine Triphosphate:Pyrophosphate Phosphoribosyltransferase (rxn19213_c), EC 2.4.2.17
   ATP + PRPP -> Phosphoribosyl-ATP + PPi + H+  (cytosol)
   Genes: cdc:CD196_1419 or cdf:CD630_15480

5. Phosphoribosyl-Atp Pyrophosphatase (rxn19898_c), EC 3.6.1.31
   H2O + Phosphoribosyl-ATP -> Phosphoribosyl-AMP + PPi + 2 H+  (cytosol)
   Genes: cdf:CD630_15540

6. 1-(5-phospho-D-ribosyl)-AMP 1,6-hydrolase (rxn30697_c), EC 3.5.4.19
   H2O + Phosphoribosyl-AMP <-> phosphoribosylformiminoaicar-phosphate  (cytosol)
   Genes: cdf:CD630_15540

7. 1-(5-Phosphoribosyl)-5-[(5-Phosphoribosylamino)Methylideneamino]Imidazole-4-Carboxamide Ketol-Isomerase (rxn20608_c), EC 5.3.1.16
   phosphoribosylformiminoaicar-phosphate <-> phosphoribulosylformimino-AICAR-phosphate  (cytosol)
   Genes: cdf:CD630_15520

8. GLUTAMIDOTRANS-RXN (rxn19830_c), EC 2.4.2.-, 4.1.3.-, 4.3.2.10
   phosphoribulosylformimino-AICAR-phosphate + L-Glutamine -> D-erythro-imidazol-glycerol-phosphate + AICAR + L-Glutamate + H+  (cytosol)
   Genes: cdf:CD630_15530 or cdf:CD630_15510

9. 5-Amino-2-oxopentanoate:2-oxoglutarate aminotransferase (rxn38148_c), EC 2.6.1.9
   imidazole acetol-phosphate + L-Glutamate <-> L-histidinol-phosphate + 2-Oxoglutarate  (cytosol)
   Genes: tep:TepRe1_2041 or cdf:CD630_15490 or cdf:CD630_22000

10. HISTIDPHOS-RXN (rxn30698_c), EC 3.1.3.15
   H2O + L-histidinol-phosphate -> L-Histidinol + Phosphate  (cytosol)
   Genes: cdf:CD630_07370 or ert:EUR_24750 or cdf:CD630_10690 or cdf:CD630_21910 or meku:HUW50_06775 or pste:PSTEL_21570

11. Histidinol dehydrogenase (rxn19896_c), EC 1.1.1.23
   NAD + L-Histidinol <-> NADH + H+ + L-Histidinal  (cytosol)
   Genes: cdf:CD630_15820

12. Histidinal dehydrogenase (rxn19892_c), EC 1.1.1.23
   L-Histidinal + H2O + NAD <-> L-Histidine + NADH + 2 H+  (cytosol)
   Genes: cdf:CD630_15820

13. D-erythro-1-(Imidazol-4-yl)glycerol 3-phosphate hydro-lyase (rxn30708_c), EC 4.2.1.19
   D-erythro-imidazol-glycerol-phosphate -> H2O + imidazole acetol-phosphate  (cytosol)
   Genes: cdf:CD630_15500